Membrane Lipid Metabolism in an organism or community that the file does not name
Subsystem of conversion (BioSystemsUM/merlinv4_paper), a genome-scale metabolic model of an organism or community that the file does not name. It holds 5 reactions and 4 genes.
The model file names no subsystems; reactions are grouped by the subsystem or pathway that their identifiers have in BiGG, VMH, KEGG or MetaCyc, so a group may be only a fragment of its pathway.

1. ATPC10H12N5O13P3+Acetyl-CoA+Bicarbonate=>H++MalonylCoAC24H33N7O19P3S+Phosphate+ADPC10H12N5O10P2 (ACCOAC), EC 6.4.1.2
   ATP C10H12N5O13P3_C10H12N5O13P3 + Acetyl-CoA_C23H34N7O17P3S + Bicarbonate_CHO3 => Phosphate_HO4P + ADP C10H12N5O10P2_C10H12N5O10P2 + Malonyl CoA C24H33N7O19P3S_C24H33N7O19P3S + H+_H  (4)
   Genes: SYNPCC7942_RS07060

2. H++Acetyl-ACP+Malonyl-[acyl-carrierprotein]=>CO2CO2+Acetoacetyl-ACP+Acylcarrierprotein (KAS14), EC 2.3.1.179, 2.3.1.180, 2.3.1.86, 2.3.1.85, 2.3.1.41
   Acetyl-ACP_C2H3ORS + H+_H + Malonyl-[acyl-carrier protein]_C3H2O3RS => CO2 CO2_CO2 + Acetoacetyl-ACP_C4H5O2RS + Acyl carrier protein_HSR  (4)
   Genes: SYNPCC7942_RS02730

3. Acetyl-CoA+Acylcarrierprotein=>CoenzymeA+Acetyl-ACP (ACOATA), EC 2.3.1.38, 2.3.1.179, 2.3.1.180, 2.3.1.86, 2.3.1.85, 2.3.1.41
   Acyl carrier protein_HSR + Acetyl-CoA_C23H34N7O17P3S => Coenzyme A_C21H32N7O16P3S + Acetyl-ACP_C2H3ORS  (4)
   Genes: SYNPCC7942_RS07445

4. MalonylCoAC24H33N7O19P3S+Acylcarrierprotein=>CoenzymeA+Malonyl-[acyl-carrierprotein] (MCOATA), EC 2.3.1.39, 2.3.1.0, 2.3.1.86, 2.3.1.85
   Acyl carrier protein_HSR + Malonyl CoA C24H33N7O19P3S_C24H33N7O19P3S => Coenzyme A_C21H32N7O16P3S + Malonyl-[acyl-carrier protein]_C3H2O3RS  (4)
   Genes: SYNPCC7942_RS07450

5. H++Malonyl-[acyl-carrierprotein]+Acetyl-CoA=>CoenzymeA+CO2CO2+Acetoacetyl-ACP (KAS15), EC 2.3.1.180
   Acetyl-CoA_C23H34N7O17P3S + H+_H + Malonyl-[acyl-carrier protein]_C3H2O3RS => CO2 CO2_CO2 + Coenzyme A_C21H32N7O16P3S + Acetoacetyl-ACP_C4H5O2RS  (4)
   Genes: SYNPCC7942_RS07445